Fatty acid degradation - Aureimonas sp. OT7
KEGG pathway aala00071
Organism: Aureimonas sp. OT7 (Prokaryotes > Bacteria > Alphaproteobacteria > Aureimonas)
The steps and any description are KEGG's general ones. This genome's genes are matched to them by orthology.
Class: Metabolism > Lipid metabolism

beta-Oxidation (module M00087, partly present)
1. Palmitoyl-CoA => trans-Hexadec-2-enoyl-CoA. Palmitoyl-CoA + FAD <=> trans-Hexadec-2-enoyl-CoA + FADH2 (R01279, EC 1.3.8.7, 1.3.99.-). Catalysed by acyl-CoA dehydrogenase: IGS74_16325; acyl-CoA dehydrogenase: IGS74_08335.
2. trans-Hexadec-2-enoyl-CoA <=> (S)-3-Hydroxyhexadecanoyl-CoA. (S)-3-Hydroxyhexadecanoyl-CoA <=> trans-Hexadec-2-enoyl-CoA + H2O (R04738, EC 4.2.1.17). Catalysed by 3-hydroxyacyl-CoA dehydrogenase / enoyl-CoA hydratase / 3-hydroxybutyryl-CoA epimerase: IGS74_08345, IGS74_16695.
3. (S)-3-Hydroxyhexadecanoyl-CoA <=> 3-Oxopalmitoyl-CoA. (S)-3-Hydroxyhexadecanoyl-CoA + NAD+ <=> 3-Oxopalmitoyl-CoA + NADH + H+ (R04737, EC 1.1.1.35). Catalysed by 3-hydroxyacyl-CoA dehydrogenase / enoyl-CoA hydratase / 3-hydroxybutyryl-CoA epimerase: IGS74_08345, IGS74_16695; 3-hydroxyacyl-CoA dehydrogenase: IGS74_16050.
4. 3-Oxopalmitoyl-CoA <=> Tetradecanoyl-CoA + Acetyl-CoA. Reaction R03991. No gene is listed for this step.
5. Tetradecanoyl-CoA => trans-Tetradec-2-enoyl-CoA. Tetradecanoyl-CoA + FAD <=> trans-Tetradec-2-enoyl-CoA + FADH2 (R03990, EC 1.3.8.7, 1.3.99.-). Catalysed by acyl-CoA dehydrogenase: IGS74_16325; acyl-CoA dehydrogenase: IGS74_08335.
6. trans-Tetradec-2-enoyl-CoA <=> (S)-3-Hydroxytetradecanoyl-CoA. (S)-3-Hydroxytetradecanoyl-CoA <=> trans-Tetradec-2-enoyl-CoA + H2O (R04740, EC 4.2.1.17). Catalysed by 3-hydroxyacyl-CoA dehydrogenase / enoyl-CoA hydratase / 3-hydroxybutyryl-CoA epimerase: IGS74_08345, IGS74_16695.
7. (S)-3-Hydroxytetradecanoyl-CoA <=> 3-Oxotetradecanoyl-CoA. (S)-3-Hydroxytetradecanoyl-CoA + NAD+ <=> 3-Oxotetradecanoyl-CoA + NADH (R04739, EC 1.1.1.35). Catalysed by 3-hydroxyacyl-CoA dehydrogenase / enoyl-CoA hydratase / 3-hydroxybutyryl-CoA epimerase: IGS74_08345, IGS74_16695; 3-hydroxyacyl-CoA dehydrogenase: IGS74_16050.
8. 3-Oxotetradecanoyl-CoA <=> Lauroyl-CoA + Acetyl-CoA. Reaction R03858. No gene is listed for this step.
9. Lauroyl-CoA => 2-trans-Dodecenoyl-CoA. Lauroyl-CoA + FAD <=> 2-trans-Dodecenoyl-CoA + FADH2 (R03857, EC 1.3.8.7, 1.3.99.-). Catalysed by acyl-CoA dehydrogenase: IGS74_16325; acyl-CoA dehydrogenase: IGS74_08335.
10. 2-trans-Dodecenoyl-CoA <=> (S)-3-Hydroxydodecanoyl-CoA. (S)-3-Hydroxydodecanoyl-CoA <=> 2-trans-Dodecenoyl-CoA + H2O (R04170, EC 4.2.1.17). Catalysed by 3-hydroxyacyl-CoA dehydrogenase / enoyl-CoA hydratase / 3-hydroxybutyryl-CoA epimerase: IGS74_08345, IGS74_16695.
11. (S)-3-Hydroxydodecanoyl-CoA <=> 3-Oxododecanoyl-CoA. (S)-3-Hydroxydodecanoyl-CoA + NAD+ <=> 3-Oxododecanoyl-CoA + NADH + H+ (R04741, EC 1.1.1.35). Catalysed by 3-hydroxyacyl-CoA dehydrogenase / enoyl-CoA hydratase / 3-hydroxybutyryl-CoA epimerase: IGS74_08345, IGS74_16695; 3-hydroxyacyl-CoA dehydrogenase: IGS74_16050.
12. 3-Oxododecanoyl-CoA <=> Decanoyl-CoA + Acetyl-CoA. Reaction R04742. No gene is listed for this step.
13. Decanoyl-CoA => trans-Dec-2-enoyl-CoA. Decanoyl-CoA + FAD <=> trans-Dec-2-enoyl-CoA + FADH2 (R04754, EC 1.3.8.7, 1.3.99.-). Catalysed by acyl-CoA dehydrogenase: IGS74_16325; acyl-CoA dehydrogenase: IGS74_08335.
14. trans-Dec-2-enoyl-CoA <=> (S)-Hydroxydecanoyl-CoA. (S)-Hydroxydecanoyl-CoA <=> trans-Dec-2-enoyl-CoA + H2O (R04744, EC 4.2.1.17). Catalysed by 3-hydroxyacyl-CoA dehydrogenase / enoyl-CoA hydratase / 3-hydroxybutyryl-CoA epimerase: IGS74_08345, IGS74_16695.
15. (S)-Hydroxydecanoyl-CoA <=> 3-Oxodecanoyl-CoA. (S)-Hydroxydecanoyl-CoA + NAD+ <=> 3-Oxodecanoyl-CoA + NADH + H+ (R04743, EC 1.1.1.35). Catalysed by 3-hydroxyacyl-CoA dehydrogenase: IGS74_16050.
16. 3-Oxodecanoyl-CoA <=> Octanoyl-CoA + Acetyl-CoA. Reaction R03778. No gene is listed for this step.
17. Octanoyl-CoA => trans-Oct-2-enoyl-CoA. Octanoyl-CoA + FAD <=> trans-Oct-2-enoyl-CoA + FADH2 (R03777, EC 1.3.8.7, 1.3.99.-). Catalysed by acyl-CoA dehydrogenase: IGS74_16325; acyl-CoA dehydrogenase: IGS74_08335.
18. trans-Oct-2-enoyl-CoA <=> (S)-3-Hydroxyoctanoyl-CoA. (S)-3-Hydroxyoctanoyl-CoA <=> trans-Oct-2-enoyl-CoA + H2O (R04746, EC 4.2.1.17). Catalysed by 3-hydroxyacyl-CoA dehydrogenase / enoyl-CoA hydratase / 3-hydroxybutyryl-CoA epimerase: IGS74_08345, IGS74_16695.
19. (S)-3-Hydroxyoctanoyl-CoA <=> 3-Oxooctanoyl-CoA. (S)-3-Hydroxyoctanoyl-CoA + NAD+ <=> 3-Oxooctanoyl-CoA + NADH + H+ (R04745, EC 1.1.1.35). Catalysed by 3-hydroxyacyl-CoA dehydrogenase / enoyl-CoA hydratase / 3-hydroxybutyryl-CoA epimerase: IGS74_08345, IGS74_16695; 3-hydroxyacyl-CoA dehydrogenase: IGS74_16050.
20. 3-Oxooctanoyl-CoA <=> Hexanoyl-CoA + Acetyl-CoA. Reaction R04747. No gene is listed for this step.
21. Hexanoyl-CoA => trans-Hex-2-enoyl-CoA. Hexanoyl-CoA + FAD <=> trans-Hex-2-enoyl-CoA + FADH2 (R04751, EC 1.3.8.7, 1.3.99.-). Catalysed by acyl-CoA dehydrogenase: IGS74_16325; acyl-CoA dehydrogenase: IGS74_08335.
22. trans-Hex-2-enoyl-CoA <=> (S)-Hydroxyhexanoyl-CoA. (S)-Hydroxyhexanoyl-CoA <=> trans-Hex-2-enoyl-CoA + H2O (R04749, EC 4.2.1.17). Catalysed by 3-hydroxyacyl-CoA dehydrogenase / enoyl-CoA hydratase / 3-hydroxybutyryl-CoA epimerase: IGS74_08345, IGS74_16695.
23. (S)-Hydroxyhexanoyl-CoA <=> 3-Oxohexanoyl-CoA. (S)-Hydroxyhexanoyl-CoA + NAD+ <=> 3-Oxohexanoyl-CoA + NADH + H+ (R04748, EC 1.1.1.35). Catalysed by 3-hydroxyacyl-CoA dehydrogenase / enoyl-CoA hydratase / 3-hydroxybutyryl-CoA epimerase: IGS74_08345, IGS74_16695; 3-hydroxyacyl-CoA dehydrogenase: IGS74_16050.
24. 3-Oxohexanoyl-CoA <=> Butanoyl-CoA + Acetyl-CoA. Acetyl-CoA + Butanoyl-CoA <=> CoA + 3-Oxohexanoyl-CoA (R01177, EC 2.3.1.9). Catalysed by acetyl-CoA C-acetyltransferase: IGS74_02140, IGS74_08340, IGS74_16690, IGS74_18560.
25. Butanoyl-CoA => Crotonoyl-CoA. Butanoyl-CoA + FAD <=> FADH2 + Crotonoyl-CoA (R01175, EC 1.3.8.7, 1.3.99.-). Catalysed by acyl-CoA dehydrogenase: IGS74_16325; acyl-CoA dehydrogenase: IGS74_08335.
26. Crotonoyl-CoA <=> (S)-3-Hydroxybutanoyl-CoA. (S)-3-Hydroxybutanoyl-CoA <=> Crotonoyl-CoA + H2O (R03026, EC 4.2.1.17). Catalysed by 3-hydroxyacyl-CoA dehydrogenase / enoyl-CoA hydratase / 3-hydroxybutyryl-CoA epimerase: IGS74_08345, IGS74_16695.
27. (S)-3-Hydroxybutanoyl-CoA <=> Acetoacetyl-CoA. (S)-3-Hydroxybutanoyl-CoA + NAD+ <=> Acetoacetyl-CoA + NADH + H+ (R01975, EC 1.1.1.35). Catalysed by 3-hydroxyacyl-CoA dehydrogenase / enoyl-CoA hydratase / 3-hydroxybutyryl-CoA epimerase: IGS74_08345, IGS74_16695; 3-hydroxyacyl-CoA dehydrogenase: IGS74_16050.
28. Acetoacetyl-CoA <=> Acetyl-CoA. 2 Acetyl-CoA <=> CoA + Acetoacetyl-CoA (R00238, EC 2.3.1.9). Catalysed by acetyl-CoA C-acetyltransferase: IGS74_02140, IGS74_08340, IGS74_16690, IGS74_18560.

Further reactions
  Hexadecanoic acid <=> Palmitoyl-CoA. ATP + Hexadecanoic acid + CoA <=> AMP + Palmitoyl-CoA + Diphosphate (R01280, EC 6.2.1.3). Catalysed by long-chain-fatty-acid---CoA ligase: IGS74_01210, IGS74_01370, IGS74_16030.
  (S)-3-Hydroxybutanoyl-CoA <=> (R)-3-Hydroxybutanoyl-CoA (R03276, EC 5.1.2.3). Catalysed by 3-hydroxyacyl-CoA dehydrogenase / enoyl-CoA hydratase / 3-hydroxybutyryl-CoA epimerase: IGS74_08345, IGS74_16695.
  Glutaryl-CoA => Crotonoyl-CoA. Glutaryl-CoA + FAD <=> FADH2 + Crotonoyl-CoA + CO2 (R02487, EC 1.3.8.6). Catalysed by glutaryl-CoA dehydrogenase: IGS74_17075.
  Primary alcohol <=> Aldehyde. Primary alcohol + NAD+ <=> Aldehyde + NADH + H+ (R00623, EC 1.1.1.1). Catalysed by S-(hydroxymethyl)glutathione dehydrogenase / alcohol dehydrogenase: IGS74_01265; alcohol dehydrogenase, propanol-preferring: IGS74_18955.
  Aldehyde <=> Fatty acid. Aldehyde + NAD+ + H2O <=> Fatty acid + NADH + H+ (R00631, EC 1.2.1.3). Catalysed by aldehyde dehydrogenase (NAD+): IGS74_12890.

Modules complete in this genome
  beta-Oxidation, acyl-CoA synthesis (M00086)
